One subsystem of AGORA2 Streptococcus agalactiae MRI Z1 218, a genome-scale metabolic model of Streptococcus agalactiae MRI Z1 218, version 2.01: 6 reactions and 8 genes.

1. ATP:1D-Myo-Inositol-1, 3, 4, 6-Tetrakisphosphate 5-Phosphotransferase, EC 2.7.1.140
   ATP + myo-inositol 1,3,4,6-tetrakisphosphate(8-) → ADP + H+ + myo-inositol 1,3,4,5,6-pentakisphosphate(10-)  (cytosol)
   Genes: WP_000604245.1 or WP_017649749.1 or SAG0166_RS0106520 or SAG0166_RS0106485 or SAG0166_RS0104510

2. myo-Inositol-hexakisphosphate 6-phosphohydrolase
   H2O + myo-inositol hexakisphosphate(12-) ⇌ myo-inositol 1,3,4,5,6-pentakisphosphate(10-) + phosphate  (cytosol)
   Genes: SAG0166_RS0102810

3. Myo-Inositol 1-Phosphatase, EC 3.1.3.25
   H2O + 1D-myo-inositol 1-phosphate(2-) → myo-inositol + phosphate  (cytosol)
   Genes: SAG0166_RS0109950

4. Myo-Inositol 3-Phosphatase, EC 3.1.3.25
   H2O + 1D-myo-inositol 3-phosphate(2-) → myo-inositol + phosphate  (cytosol)
   Genes: SAG0166_RS0109950

5. Myo-Inositol 4-Phosphatase, EC 3.1.3.25
   H2O + 1D-myo-inositol 4-phosphate(2-) → myo-inositol + phosphate  (cytosol)
   Genes: SAG0166_RS0109950

6. ATP:1-phosphatidyl-1D-myo-inositol-4-phosphate 5-phosphotransferase
   ATP + 1-phosphatidyl-1D-myo-inositol 4-phosphate(3-) ⇌ ADP + H+ + phosphatidylinositol 4,5-bisphosphate  (cytosol)
   Genes: QOR44_RS03075 [WP_001127193.1]

Genes: WP_000604245.1, WP_017649749.1, SAG0166_RS0106520, SAG0166_RS0106485, SAG0166_RS0104510, SAG0166_RS0109950, SAG0166_RS0102810, QOR44_RS03075

Subsystem: Inositol phosphate metabolism